Citrate cycle (TCA cycle) in an organism or community that the file does not name
Subsystem of Sporosarcina_sp_MAG_02_testmultiplegenomes (TheMEMOLab/SalmonMicrobialGenomeAtlas_SMGA), a genome-scale metabolic model of an organism or community that the file does not name. It holds 11 reactions and 13 genes.
The model file names no subsystems; reactions are grouped by the subsystem or pathway that their identifiers have in BiGG, VMH, KEGG or MetaCyc, so a group may be only a fragment of its pathway.

1. S malate NAD plus oxidoreductase, EC 1.1.1.299, 1.1.1.37
   NAD+ + L-Malate <-> H+ + NADH + Oxaloacetate  (cytosol)
   Genes: Sporosarcina_sp._MAG_02__testmultiplegenomes.RAST.CDS.2206

2. acetyl CoA oxaloacetate C acetyltransferase thioester hydrolysing, EC 2.3.3.1, 2.3.3.16, 2.3.3.3
   H2O + Acetyl-CoA + Oxaloacetate -> H+ + CoA + Citrate  (cytosol)
   Genes: Sporosarcina_sp._MAG_02__testmultiplegenomes.RAST.CDS.2208

3. citrate hydro lyase cis aconitate forming, EC 4.2.1.3, 4.2.1.4
   Citrate <-> H2O + Cis-Aconitate  (cytosol)
   Genes: Sporosarcina_sp._MAG_02__testmultiplegenomes.RAST.CDS.2327 or Sporosarcina_sp._MAG_02__testmultiplegenomes.RAST.CDS.2717

4. isocitrate hydro lyase cis aconitate forming, EC 4.2.1.3
   Isocitrate <-> H2O + Cis-Aconitate  (cytosol)
   Genes: Sporosarcina_sp._MAG_02__testmultiplegenomes.RAST.CDS.2327 or Sporosarcina_sp._MAG_02__testmultiplegenomes.RAST.CDS.2717

5. Succinate CoA ligase ADP forming, EC 6.2.1.5
   ATP + CoA + Succinate <-> ADP + Phosphate + Succinyl-CoA  (cytosol)
   Genes: (Sporosarcina_sp._MAG_02__testmultiplegenomes.RAST.CDS.1182 or Sporosarcina_sp._MAG_02__testmultiplegenomes.RAST.CDS.115) and Sporosarcina_sp._MAG_02__testmultiplegenomes.RAST.CDS.116

6. succinyl CoA enzyme N6 dihydrolipoyllysine S succinyltransferase, EC 2.3.1.61
   Succinyl-CoA + Dihydrolipoamide <-> CoA + S-Succinyldihydrolipoamide  (cytosol)
   Genes: Sporosarcina_sp._MAG_02__testmultiplegenomes.RAST.CDS.1384 or Sporosarcina_sp._MAG_02__testmultiplegenomes.RAST.CDS.1025

7. R03316, EC 1.2.4.2
   3-Carboxy-1-hydroxypropyl-ThPP + Lipoamide <-> Thiamine diphosphate + S-Succinyldihydrolipoamide  (cytosol)
   Genes: Sporosarcina_sp._MAG_02__testmultiplegenomes.RAST.CDS.1385

8. R00621, EC 1.2.4.2
   H+ + Thiamine diphosphate + 2-Oxoglutarate -> CO2 + 3-Carboxy-1-hydroxypropyl-ThPP  (cytosol)
   Genes: Sporosarcina_sp._MAG_02__testmultiplegenomes.RAST.CDS.1385

9. S malate hydro lyase fumarate forming, EC 4.2.1.2
   L-Malate <-> H2O + Fumarate  (cytosol)
   Genes: Sporosarcina_sp._MAG_02__testmultiplegenomes.RAST.CDS.543 or Sporosarcina_sp._MAG_02__testmultiplegenomes.RAST.CDS.878

10. Isocitrate NADP plus oxidoreductase, EC 1.1.1.42
   NADP+ + Isocitrate <-> H+ + NADPH + Oxalatosuccinate(3-)  (cytosol)
   Genes: Sporosarcina_sp._MAG_02__testmultiplegenomes.RAST.CDS.2207

11. oxalosuccinate carboxy lyase 2 oxoglutarate forming, EC 1.1.1.42, 4.1.1.-
   H+ + Oxalatosuccinate(3-) -> CO2 + 2-Oxoglutarate  (cytosol)
   Genes: Sporosarcina_sp._MAG_02__testmultiplegenomes.RAST.CDS.2207